AGORA2 Cutibacterium acnes HL096PA1: Sulfur metabolism
Organism: Cutibacterium acnes HL096PA1
6 reactions and 9 genes.

1. S-Alkyl-L-cysteine S-oxide alkyl-sulfenate-lyase (ACOASL)
   S-Alkyl-L-cysteine S-oxide <-> 2-aminoacrylic acid + Alkyl sulfenate  (cytosol)
   Genes: WP_002520374.1

2. thiol-containing-reductant:hydroperoxide oxidoreductase (H2O2OR)
   2 Aryl thiol + Hydroperoxide <-> H2O + alcohol + Oxidized thiol-containing reductant (R-S-S-R)  (cytosol)
   Genes: WP_002515818.1 or WP_002514430.1 or WP_002520296.1

3. 2-mercaptoethanesulfonate,acetoacetate:NADP+ oxidoreductase (MESAAOR)
   Acetoacetate + Coenzyme M + NADP+ <-> CO2 + NADPH + 2-(2-Oxopropylthio)ethanesulfonate  (cytosol)
   Genes: WP_002515813.1

4. S-Methyl-3-phospho-1-thio-D-glycerate phosphohydrolase (MPTGPH)
   H2O + S-Methyl-3-phospho-1-thio-D-glycerate <-> H+ + S-Methyl-1-thio-D-glycerate + phosphate  (cytosol)
   Genes: PAGK_RS11595

5. Thioredoxin reductase (EC 1.8.1.9) (TRDRr)
   H+ + NADPH + Oxidized thioredoxin <-> NADP+ + Reduced thioredoxin  (cytosol)
   Genes: PAGK_RS11530

6. Thiosulfate thiol sulfurtransferase (TSULST)
   2 Reduced glutathione + thiosulfate(2-) <-> Oxidized glutathione + Hydrogen sulfide + Sulfite  (cytosol)
   Genes: WP_002516976.1 or PAGK_RS05460